Organism: Bos taurus
Category: Metabolic
Propagated by homology from PW038433

Description
A triglyceride (TG, triacylglycerol, TAG, or triacylglyceride) is an ester derived from glycerol and three fatty acids. Triglycerides are the main constituents of body fat in humans and other animals, as well as vegetable fat. They are also present in the blood to enable the bidirectional transference of adipose fat and blood glucose from the liver, and are a major component of human skin oils. (Wikipedia) De novo biosynthesis of triglycerides is also known as the phosphatidic acid pathway, and it is mainly associated with the liver and adipose tissue. All membrane-localized enzymes are coloured dark green in the image. First, dihydroxyacetone phosphate (or glycerone phosphate) from glycolysis is used by the cytosolic enzyme glycerol-3-phosphate dehydrogenase [NAD(+)] to synthesize sn-glycerol 3-phosphate. Second, the mitochondrial outer membrane enzyme glycerol-3-phosphate acyltransferase esterifies an acyl-group to the sn-1 position of sn-glycerol 3-phosphate to form 1-acyl-sn-glycerol 3-phosphate (lysophosphatidic acid or LPA). The next three steps are localized to the endoplasmic reticulum membrane. The enzyme 1-acyl-sn-glycerol-3-phosphate acyltransferase converts LPA into phosphatidic acid (1,2-diacyl-sn-glycerol 3-phosphate) by esterifying an acyl-group to the sn-2 position of the glycerol backbone. Next, magnesium-dependent phosphatidate phosphatase catalyzes the conversion of phosphatidic acid into diacylglycerol. Last, the enzyme diacylglycerol O-acyltransferase synthesizes triacylglycerol from diacylglycerol and a fatty acyl-CoA.

Reactions among these elements
1. Dihydroxyacetone phosphate + NADH => Glycerol 3-phosphate + NAD; catalysed by Glycerol-3-phosphate dehydrogenase [NAD(+)], cytoplasmic (GPD1)
2. Octanoyl-CoA + Glycerol 3-phosphate => Coenzyme A + LysoPA(8:0/0:0); catalysed by Glycerol-3-phosphate acyltransferase (GNPAT)
3. LysoPA(8:0/0:0) + Isododecanoyl-CoA => Coenzyme A + PA(8:0/i-12:0); catalysed by 1-Acyl-sn-glycerol-3-phosphate acyltransferase (AGPAT1)
4. PA(8:0/i-12:0) + Water => DG(8:0/i-12:0/0:0) + Phosphate; catalysed by Phosphatidate phosphatase
5. DG(8:0/i-12:0/0:0) + Anteisopentadecanoyl-CoA => TG(8:0/i-12:0/a-15:0) + Coenzyme A; catalysed by Diacylglycerol O-acyltransferase

Proteins
Glycerol-3-phosphate dehydrogenase [NAD(+)], cytoplasmic (GPD1, Q5EA88)

Metabolites
Anteisopentadecanoyl-CoA; Coenzyme A; DG(8:0/i-12:0/0:0); Dihydroxyacetone phosphate; Glycerol 3-phosphate; Hydrogen Ion; Isododecanoyl-CoA; LysoPA(8:0/0:0); NAD; NADH; Octanoyl-CoA; PA(8:0/i-12:0); Phosphate; TG(8:0/i-12:0/a-15:0); Water

Pathway: De Novo Triacylglycerol Biosynthesis TG(8:0/i-12:0/a-15:0) (PW163858)